map01212 in Lactiplantibacillus plantarum WCFS1
Subsystem of LPL_AU1 (Devlin-Moyer/macaw), a genome-scale metabolic model of Lactiplantibacillus plantarum WCFS1. It holds 27 reactions and 11 genes.

reaction | equation | compartment | EC | gene rule | PMID
ACCOAC: Acetyl-CoA carboxylase | Acetyl-CoA + ATP C10H12N5O13P3 + Bicarbonate -> ADP C10H12N5O10P2 + Phosphate + Malonyl CoA C24H33N7O19P3S + H+ | cytosol | 6.4.1.2 | lp_1678 and lp_1680 and lp_0337 and lp_1676 and lp_1679 | -
MCOATA: Malonyl-CoA-ACP transacylase | Acyl carrier protein + Malonyl CoA C24H33N7O19P3S <-> CoA + Malonyl-[acyl-carrier protein] | cytosol | 2.3.1.-, 2.3.1.0, 2.3.1.39 | lp_1673 | -
3OAS60: 3-oxoacyl-[acyl-carrier-protein] synthase (n-C6:0) | Malonyl-[acyl-carrier protein] + Butyryl-ACP (n-C4:0ACP) + H+ -> Acyl carrier protein + 3-Oxohexanoyl-[acyl-carrier protein] + CO2 | cytosol | 2.3.1.86 | lp_1675 | -
3OAR60: 3-oxoacyl-[acyl-carrier-protein] reductase (n-C6:0) | 3-Oxohexanoyl-[acyl-carrier protein] + H+ + NADPH <-> NADP+ + (R)-3-Hydroxyhexanoyl-[acyl-carrier protein] | cytosol | 1.1.1.100, 2.3.1.-, 2.3.1.85 | lp_1674 | -
3HAD60: 3-hydroxyacyl-[acyl-carrier-protein] dehydratase (n-C6:0) | (R)-3-Hydroxyhexanoyl-[acyl-carrier protein] -> H2O + Trans-Hex-2-enoyl-[acyl-carrier protein] | cytosol | 2.3.1.-, 2.3.1.85, 2.3.1.86 | lp_1670 | -
EAR60x: Enoyl-[acyl-carrier-protein] reductase (NADH) (n-C6:0) | NADH + Trans-Hex-2-enoyl-[acyl-carrier protein] + H+ -> Hexanoyl-ACP (n-C6:0ACP) + NAD+ | cytosol | 2.3.1.- | lp_1681 | -
3OAS80: 3-oxoacyl-[acyl-carrier-protein] synthase (n-C8:0) | Hexanoyl-ACP (n-C6:0ACP) + H+ + Malonyl-[acyl-carrier protein] -> Acyl carrier protein + CO2 + 3-Oxooctanoyl-[acyl-carrier protein] | cytosol | 2.3.1.86 | lp_1675 | -
3OAR80: 3-oxoacyl-[acyl-carrier-protein] reductase (n-C8:0) | NADPH + H+ + 3-Oxooctanoyl-[acyl-carrier protein] <-> NADP+ + (R)-3-Hydroxyoctanoyl-[acyl-carrier protein] | cytosol | 1.1.1.100, 2.3.1.-, 2.3.1.85 | lp_1674 | -
3HAD80: 3-hydroxyacyl-[acyl-carrier-protein] dehydratase (n-C8:0) | (R)-3-Hydroxyoctanoyl-[acyl-carrier protein] -> H2O + Trans-Oct-2-enoyl-[acyl-carrier protein] | cytosol | 2.3.1.-, 2.3.1.85, 2.3.1.86 | lp_1670 | -
EAR80x: Enoyl-[acyl-carrier-protein] reductase (NADH) (n-C8:0) | H+ + NADH + Trans-Oct-2-enoyl-[acyl-carrier protein] -> NAD+ + Octanoyl-ACP (n-C8:0ACP) | cytosol | 2.3.1.- | lp_1681 | -
3OAS100: 3-oxoacyl-[acyl-carrier-protein] synthase (n-C10:0) | H+ + Malonyl-[acyl-carrier protein] + Octanoyl-ACP (n-C8:0ACP) -> Acyl carrier protein + CO2 + 3-Oxodecanoyl-[acyl-carrier protein] | cytosol | 2.3.1.86 | lp_1675 | -
3OAR100: 3-oxoacyl-[acyl-carrier-protein] reductase (n-C10:0) | 3-Oxodecanoyl-[acyl-carrier protein] + H+ + NADPH <-> NADP+ + (R)-3-Hydroxydecanoyl-[acyl-carrier protein] | cytosol | 1.1.1.100, 2.3.1.-, 2.3.1.85 | lp_1674 | -
3HAD100: 3-hydroxyacyl-[acyl-carrier-protein] dehydratase (n-C10:0) | (R)-3-Hydroxydecanoyl-[acyl-carrier protein] -> H2O + Trans-Dec-2-enoyl-[acyl-carrier protein] | cytosol | 2.3.1.-, 2.3.1.85, 2.3.1.86 | lp_1670 | -
EAR100x: Enoyl-[acyl-carrier-protein] reductase (NADH) (n-C10:0) | H+ + Trans-Dec-2-enoyl-[acyl-carrier protein] + NADH -> Decanoyl-ACP (n-C10:0ACP) + NAD+ | cytosol | 2.3.1.- | lp_1681 | -
3OAS120: 3-oxoacyl-[acyl-carrier-protein] synthase (n-C12:0) | Decanoyl-ACP (n-C10:0ACP) + H+ + Malonyl-[acyl-carrier protein] -> CO2 + 3-Oxododecanoyl-[acyl-carrier protein] + Acyl carrier protein | cytosol | 2.3.1.86 | lp_1675 | -
3OAR120: 3-oxoacyl-[acyl-carrier-protein] reductase (n-C12:0) | 3-Oxododecanoyl-[acyl-carrier protein] + NADPH + H+ <-> NADP+ + (R)-3-Hydroxydodecanoyl-[acyl-carrier protein] | cytosol | 1.1.1.100, 2.3.1.-, 2.3.1.85 | lp_1674 | -
3HAD120: 3-hydroxyacyl-[acyl-carrier-protein] dehydratase (n-C12:0) | (R)-3-Hydroxydodecanoyl-[acyl-carrier protein] -> H2O + Trans-Dodec-2-enoyl-[acyl-carrier protein] | cytosol | 2.3.1.-, 2.3.1.85, 2.3.1.86 | lp_1670 | -
EAR120x: Enoyl-[acyl-carrier-protein] reductase (NADH) (n-C12:0) | H+ + NADH + Trans-Dodec-2-enoyl-[acyl-carrier protein] -> NAD+ + Dodecanoyl-ACP (n-C12:0ACP) | cytosol | 2.3.1.- | lp_1681 | -
3OAS140: 3-oxoacyl-[acyl-carrier-protein] synthase (n-C14:0) | Dodecanoyl-ACP (n-C12:0ACP) + H+ + Malonyl-[acyl-carrier protein] -> 3-Oxotetradecanoyl-[acyl-carrier protein] + Acyl carrier protein + CO2 | cytosol | 2.3.1.86 | lp_1675 | -
3OAR140: 3-oxoacyl-[acyl-carrier-protein] reductase (n-C14:0) | NADPH + 3-Oxotetradecanoyl-[acyl-carrier protein] + H+ <-> (R)-3-Hydroxytetradecanoyl-[acyl-carrier protein] + NADP+ | cytosol | 1.1.1.100, 2.3.1.-, 2.3.1.85 | lp_1674 | -
3HAD140: 3-hydroxyacyl-[acyl-carrier-protein] dehydratase (n-C14:0) | (R)-3-Hydroxytetradecanoyl-[acyl-carrier protein] -> Trans-Tetradec-2-enoyl-[acyl-carrier protein] + H2O | cytosol | 2.3.1.-, 2.3.1.85, 2.3.1.86 | lp_1670 | -
EAR140x: Enoyl-[acyl-carrier-protein] reductase (NADH) (n-C14:0) | H+ + NADH + Trans-Tetradec-2-enoyl-[acyl-carrier protein] -> Myristoyl-ACP (n-C14:0ACP) + NAD+ | cytosol | 2.3.1.- | lp_1681 | -
3OAS160: 3-oxoacyl-[acyl-carrier-protein] synthase (n-C16:0) | H+ + Malonyl-[acyl-carrier protein] + Myristoyl-ACP (n-C14:0ACP) -> 3-Oxohexadecanoyl-[acyl-carrier protein] + Acyl carrier protein + CO2 | cytosol | 2.3.1.86 | lp_1675 | -
3OAR160: 3-oxoacyl-[acyl-carrier-protein] reductase (n-C16:0) | H+ + 3-Oxohexadecanoyl-[acyl-carrier protein] + NADPH <-> NADP+ + R-3-hydroxypalmitoyl-[acyl-carrier protein] | cytosol | 1.1.1.100, 2.3.1.-, 2.3.1.85 | lp_1674 | -
3HAD160: 3-hydroxyacyl-[acyl-carrier-protein] dehydratase (n-C16:0) | R-3-hydroxypalmitoyl-[acyl-carrier protein] -> Trans-Hexadec-2-enoyl-[acyl-carrier protein] + H2O | cytosol | 2.3.1.-, 2.3.1.85, 2.3.1.86 | lp_1670 | -
ACOATA: Acetyl-CoA ACP transacylase | Acyl carrier protein + Acetyl-CoA <-> CoA + Acetyl-ACP | cytosol | 2.3.1.-, 2.3.1.179, 2.3.1.180 | lp_0588 | -
EAR40x: Enoyl-[acyl-carrier-protein] reductase (NADH) (n-C4:0) | But-2-enoyl-[acyl-carrier protein] + H+ + NADH -> Butyryl-ACP (n-C4:0ACP) + NAD+ | cytosol | 2.3.1.- | lp_1681 | -